Lipopolysaccharide biosynthesis in Escherichia coli P0304816 4
Subsystem of AGORA2 Escherichia coli P0304816 4, a genome-scale metabolic model of Escherichia coli P0304816 4, version 2.01. It holds 30 reactions and 22 genes.

1. 3-deoxy-D-manno-octulosonic-acid 8-phosphate synthease, reversible (KDOPSr), EC 2.5.1.55
   D-Arabinose 5-phosphate + H2O + Phosphoenolpyruvate <=> 3-Deoxy-D-manno-octulosonate 8-phosphate + phosphate  (cytosol)
   Genes: ECP03048164_RS08930

2. 3-deoxy-manno-octulosonate-8-phosphatase (KDOPP), EC 3.1.3.45
   H2O + 3-Deoxy-D-manno-octulosonate 8-phosphate => 3-Deoxy-D-manno-2-octulosonate + phosphate  (cytosol)
   Genes: ECP03048164_RS19155

3. 3-deoxy-manno-octulosonate cytidylyltransferase (KDOCT2), EC 2.7.7.38
   CTP + 3-Deoxy-D-manno-2-octulosonate => CMP-3-deoxy-D-manno-octulosonate + Diphosphate  (cytosol)
   Genes: ECP03048164_RS06620

4. 3-deoxy-D-manno-octulosonic acid transferase (CDOSKT), EC 2.4.99.13
   CMP-3-deoxy-D-manno-octulosonate + KDO-lipid IV(A) <=> CMP + H+ + KDO(2)-lipid IV(A)  (cytosol)

5. Endotoxin Synthesis (lauroyl transferase) (EDTXS1), EC 2.3.1.-
   Dodecanoyl-ACP (n-C12:0ACP) + KDO(2)-lipid IV(A) => acyl carrier protein + KDO(2)-lipid IV(A) with laurate  (cytosol)
   Genes: ECP03048164_RS10550 or ECP03048164_RS14445 or ECP03048164_RS07705

6. Endotoxin Synthesis (myristoyl transferase) (EDTXS2), EC 2.3.1.-
   KDO(2)-lipid IV(A) with laurate + Myristoyl-ACP (n-C14:0ACP) => acyl carrier protein + KDO(2)-lipid (A)  (cytosol)

7. heptosyltransferase I (LPS core synthesis) (HEPT1), EC 2.4.1.-
   ADP-L-glycero-D-manno-heptose + KDO(2)-lipid (A) => ADP + H+ + heptosyl-kdo2-lipidA  (cytosol)
   Genes: ECP03048164_RS21490

8. heptosyltransferase II (LPS core synthesis) (HEPT2), EC 2.4.1.-
   ADP-L-glycero-D-manno-heptose + heptosyl-kdo2-lipidA => ADP + H+ + heptosyl-heptosyl-kdo2-lipidA  (cytosol)
   Genes: ECP03048164_RS21485

9. LPS heptose kinase I (LPS core synthesis) (HEPK1), EC 2.7.1.166
   ATP + heptosyl-heptosyl-kdo2-lipidA => ADP + H+ + phospho-heptosyl-heptosyl-kdo2-lipidA  (cytosol)
   Genes: ECP03048164_RS21520

10. heptosyltransferase III (LPS core synthesis) (HEPT3), EC 2.4.1.-
   ADP-L-glycero-D-manno-heptose + phospho-heptosyl-heptosyl-kdo2-lipidA => ADP + H+ + heptosyl-phospho-heptosyl-heptosyl-kdo2-lipidA  (cytosol)
   Genes: ECP03048164_RS21530

11. LPS heptose kinase II (LPS core synthesis) (HEPK2), EC 2.7.1.167
   ATP + heptosyl-phospho-heptosyl-heptosyl-kdo2-lipidA => ADP + H+ + phospho-heptosyl-phospho-heptosyl-heptosyl-kdo2-lipidA  (cytosol)
   Genes: ECP03048164_RS21510

12. 3-deoxy-D-manno-octulosonic acid transferase III (LPS core biosynthesis) (MOAT3C), EC 2.4.99.12
   CMP-3-deoxy-D-manno-octulosonate + phospho-heptosyl-phospho-heptosyl-heptosyl-kdo2-lipidA => CMP + H+ + kdo-phospho-heptosyl-phospho-heptosyl-heptosyl-kdo2-lipidA  (cytosol)

13. rhamnosyltransferase I (LPS core biosynthesis) (RHAT1), EC 2.4.1.-
   dTDP-L-rhamnose + kdo-phospho-heptosyl-phospho-heptosyl-heptosyl-kdo2-lipidA => dTDP + H+ + inner core oligosaccharide lipid A (E coli)  (cytosol)

14. glucosyltransferase I (LPS core synthesis) (GLCTR1), EC 2.4.1.-
   inner core oligosaccharide lipid A (E coli) + UDPglucose => glucosyl-inner core oligosaccharide lipid A + H+ + UDP  (cytosol)
   Genes: ECP03048164_RS21525

15. galactosyltransferase I (LPS core synthesis) (GALT1), EC 2.4.1.-
   glucosyl-inner core oligosaccharide lipid A + UDPglucose => galactosyl-glucosyl-inner core oligosaccharide lipid A + H+ + UDP  (cytosol)

16. glucosyltransferase II (LPS core synthesis) (GLCTR2), EC 2.4.1.-
   galactosyl-glucosyl-inner core oligosaccharide lipid A + UDPglucose => glucosyl-galactosyl-glucosyl-inner core oligosaccharide lipid A + H+ + UDP  (cytosol)
   Genes: ECP03048164_RS21515

17. glucosyltransferase III (LPS core synthesis) (GLCTR3), EC 2.4.1.-
   glucosyl-galactosyl-glucosyl-inner core oligosaccharide lipid A + UDPglucose => glucosyl-glucosyl-galactosyl-glucosyl-inner core oligosaccharide lipid A + H+ + UDP  (cytosol)

18. heptosyltransferase IV (LPS core synthesis) (HEPT4), EC 2.4.1.56
   ADP-L-glycero-D-manno-heptose + glucosyl-glucosyl-galactosyl-glucosyl-inner core oligosaccharide lipid A => ADP + core oligosaccharide lipid A + H+  (cytosol)
   Genes: ECP03048164_RS21500

19. 3-deoxy-D-manno-octulosonic acid transferase (MOAT), EC 2.4.99.12
   CMP-3-deoxy-D-manno-octulosonate + 2,3,23-Tetrakis(beta-hydroxymyristoyl)-D-glucosaminyl-1,6-beta-D-glucosamine 1,4-bisphosphate => CMP + H+ + KDO-lipid IV(A)  (cytosol)

20. sedoheptulose 7-phosphate isomerase (reversible) (S7PIr), EC 5.3.1.-
   Sedoheptulose 7-phosphate <=> D-Glycero-D-manno-heptose 7-phosphate  (cytosol)

21. D-glycero-D-manno-heptose 7-phosphate kinase (GMHEPK), EC 2.7.1.167, 2.7.7.70
   ATP + D-Glycero-D-manno-heptose 7-phosphate => ADP + D-Glycero-D-manno-heptose 1,7-bisphosphate + H+  (cytosol)

22. D-glycero-D-manno-heptose 1,7-bisphosphate phosphatase (GMHEPPA), EC 3.1.3.82, 3.1.3.83
   D-Glycero-D-manno-heptose 1,7-bisphosphate + H2O => D-Glycero-D-manno-heptose 1-phosphate + phosphate  (cytosol)
   Genes: ECP03048164_RS02855

23. D-glycero-D-manno-hepose 1-phosphate adenyltransferase (GMHEPAT), EC 2.7.1.167, 2.7.7.70
   ATP + D-Glycero-D-manno-heptose 1-phosphate + H+ => ADP-D-glycero-D-manno-heptose + Diphosphate  (cytosol)

24. ADP-D-glycero-D-manno-heptose epimerase (AGMHE), EC 5.1.3.20
   ADP-D-glycero-D-manno-heptose => ADP-L-glycero-D-manno-heptose  (cytosol)
   Genes: ECP03048164_RS21480

25. dTDP-4-dehydrorhamnose reductase, reversible (TDPDRRr), EC 1.1.1.133
   dTDP-4-dehydro-6-deoxy-L-mannose(2-) + H+ + NADPH <=> dTDP-L-rhamnose + NADP+  (cytosol)
   Genes: ECP03048164_RS12830

26. UDP-3-O-acetylglucosamine deacetylase (UHGADA), EC 3.5.1.108
   H2O + UDP-3-O-(3-hydroxytetradecanoyl)-N-acetylglucosamine => Acetate + UDP-3-O-(3-hydroxytetradecanoyl)-D-glucosamine  (cytosol)
   Genes: ECP03048164_RS02320

27. UDP-3-O-(3-hydroxymyristoyl)glucosamine acyltransferase (U23GAAT), EC 2.3.1.191
   (R)-3-Hydroxytetradecanoyl-[acyl-carrier protein] + UDP-3-O-(3-hydroxytetradecanoyl)-D-glucosamine => acyl carrier protein + H+ + UDP-2,3-bis(3-hydroxytetradecanoyl)glucosamine  (cytosol)
   Genes: ECP03048164_RS02730

28. Lipid A disaccaride synthase (LPADSS), EC 2.4.1.182
   2,3-Bis(3-hydroxytetradecanoyl)-beta-D-glucosaminyl 1-phosphate + UDP-2,3-bis(3-hydroxytetradecanoyl)glucosamine => H+ + Lipid A Disaccharide + UDP  (cytosol)
   Genes: ECP03048164_RS02745

29. Tetraacyldisaccharide 4kinase (TDSK), EC 2.7.1.130
   ATP + Lipid A Disaccharide => ADP + H+ + 2,3,23-Tetrakis(beta-hydroxymyristoyl)-D-glucosaminyl-1,6-beta-D-glucosamine 1,4-bisphosphate  (cytosol)
   Genes: ECP03048164_RS06605

30. UDP-sugar hydrolase (USHD), EC 3.6.1.45
   H2O + UDP-2,3-bis(3-hydroxytetradecanoyl)glucosamine => 2 H+ + 2,3-Bis(3-hydroxytetradecanoyl)-beta-D-glucosaminyl 1-phosphate + UMP  (cytosol)
   Genes: ECP03048164_RS04635